modelSCE_Inulinase (edkerk/pcSecYeastSpecies): Reactions with no subsystem (part 17 of 128)
Organism: Saccharomyces cerevisiae S288C
21267 reactions and 874 genes.

- oleoyl-CoA + diglyceride (1-16:1, 2-16:1) → CoA + triglyceride (1-16:1, 2-16:1, 3-18:1) in the endoplasmic reticulum membrane. diacylglycerol acyltransferase (1-16:1, 2-16:1, 3-18:1), ER membrane, encoded by DGA1 [YOR245C].
- triglyceride (1-16:1, 2-16:1, 3-18:1) + 1-acylglycerophosphoethanolamine (18:0) → diglyceride (1-16:1, 2-16:1) + phosphatidylethanolamine (1-18:0, 2-18:1) in the endoplasmic reticulum membrane. PE (1-18:0, 2-18:1) diacylglycerol (1-16:1, 2-16:1) acyltransferase, ER membrane, encoded by LRO1 [YNR008W].
- diglyceride (1-16:1, 2-16:1) + CTP → H+ + phosphatidate (1-16:1, 2-16:1) + CDP in the endoplasmic reticulum membrane. DAG kinase (1-16:1, 2-16:1), ER membrane, encoded by DGK1 [YOR311C].
- H2O + phosphatidate (1-16:1, 2-16:1) → phosphate + diglyceride (1-16:1, 2-16:1) in the endoplasmic reticulum membrane. PA phosphatase (1-16:1, 2-16:1), ER membrane, encoded by PAH1 [YMR165C].
- diglyceride (1-16:1, 2-16:1) + CDP-ethanolamine → H+ + CMP + phosphatidylethanolamine (1-16:1, 2-16:1) in the endoplasmic reticulum membrane. ethanolaminephosphotransferase (1-16:1, 2-16:1), ER membrane, encoded by EPT1 [YHR123W].
- S-adenosyl-L-methionine + phosphatidylethanolamine (1-16:1, 2-16:1) → H+ + S-adenosyl-L-homocysteine + phosphatidyl-N-methylethanolamine (1-16:1, 2-16:1) in the endoplasmic reticulum membrane. PE methyltransferase (1-16:1, 2-16:1), ER membrane, encoded by CHO2 [YGR157W].
- S-adenosyl-L-methionine + phosphatidyl-N-methylethanolamine (1-16:1, 2-16:1) → H+ + S-adenosyl-L-homocysteine + phosphatidyl-N,N-dimethylethanolamine (1-16:1, 2-16:1) in the endoplasmic reticulum membrane. phosphatidyl-N-methylethanolamine methyltransferase (1-16:1, 2-16:1), ER membrane, encoded by OPI3 [YJR073C].
- S-adenosyl-L-methionine + phosphatidyl-N,N-dimethylethanolamine (1-16:1, 2-16:1) → H+ + S-adenosyl-L-homocysteine + phosphatidylcholine (1-16:1, 2-16:1) in the endoplasmic reticulum membrane. phosphatidyl-N,N-dimethylethanolamine methyltransferase (1-16:1, 2-16:1), ER membrane, encoded by OPI3 [YJR073C].
- diglyceride (1-16:0, 2-16:1) + phosphatidylcholine (1-16:1, 2-16:1) → triglyceride (1-16:0, 2-16:1, 3-16:1) + 1-acylglycerophosphocholine (16:1) in the endoplasmic reticulum membrane. PC (1-16:1, 2-16:1) diacylglycerol (1-16:0, 2-16:1) acyltransferase, ER membrane, encoded by LRO1 [YNR008W].
- triglyceride (1-16:0, 2-16:1, 3-16:1) + 1-acylglycerophosphocholine (16:0) → diglyceride (1-16:0, 2-16:1) + phosphatidylcholine (1-16:0, 2-16:1) in the endoplasmic reticulum membrane. PC (1-16:0, 2-16:1) diacylglycerol (1-16:0, 2-16:1) acyltransferase, ER membrane, encoded by LRO1 [YNR008W].
- diglyceride (1-16:0, 2-16:1) + CDP-choline → H+ + CMP + phosphatidylcholine (1-16:0, 2-16:1) in the endoplasmic reticulum membrane. cholinephosphotransferase (1-16:0, 2-16:1), ER membrane, encoded by CPT1 [YNL130C].
- diglyceride (1-18:0, 2-16:1) + phosphatidylcholine (1-16:0, 2-16:1) → triglyceride (1-18:0, 2-16:1, 3-16:1) + 1-acylglycerophosphocholine (16:0) in the endoplasmic reticulum membrane. PC (1-16:0, 2-16:1) diacylglycerol (1-18:0, 2-16:1) acyltransferase, ER membrane, encoded by LRO1 [YNR008W].
- triglyceride (1-18:0, 2-16:1, 3-16:1) + 1-acylglycerophosphoethanolamine (16:0) → diglyceride (1-18:0, 2-16:1) + phosphatidylethanolamine (1-16:0, 2-16:1) in the endoplasmic reticulum membrane. PE (1-16:0, 2-16:1) diacylglycerol (1-18:0, 2-16:1) acyltransferase, ER membrane, encoded by LRO1 [YNR008W].
- palmitoyl-CoA + diglyceride (1-18:0, 2-16:1) → CoA + triglyceride (1-18:0, 2-16:1, 3-16:0) in the endoplasmic reticulum membrane. diacylglycerol acyltransferase (1-18:0, 2-16:1, 3-16:0), ER membrane, encoded by ARE1 [YCR048W].
- palmitoyl-CoA + diglyceride (1-18:0, 2-16:1) → CoA + triglyceride (1-18:0, 2-16:1, 3-16:0) in the endoplasmic reticulum membrane. diacylglycerol acyltransferase (1-18:0, 2-16:1, 3-16:0), ER membrane, encoded by ARE2 [YNR019W].
- palmitoyl-CoA + diglyceride (1-18:0, 2-16:1) → CoA + triglyceride (1-18:0, 2-16:1, 3-16:0) in the endoplasmic reticulum membrane. diacylglycerol acyltransferase (1-18:0, 2-16:1, 3-16:0), ER membrane, encoded by DGA1 [YOR245C].
- palmitoleoyl-CoA(4-) + diglyceride (1-18:0, 2-16:1) → CoA + triglyceride (1-18:0, 2-16:1, 3-16:1) in the endoplasmic reticulum membrane. diacylglycerol acyltransferase (1-18:0, 2-16:1, 3-16:1), ER membrane, encoded by ARE1 [YCR048W].
- triglyceride (1-18:0, 2-16:1, 3-16:1) + 1-acylglycerophosphoethanolamine (16:1) → diglyceride (1-18:0, 2-16:1) + phosphatidylethanolamine (1-16:1, 2-16:1) in the endoplasmic reticulum membrane. PE (1-16:1, 2-16:1) diacylglycerol (1-18:0, 2-16:1) acyltransferase, ER membrane, encoded by LRO1 [YNR008W].
- palmitoleoyl-CoA(4-) + diglyceride (1-18:0, 2-16:1) → CoA + triglyceride (1-18:0, 2-16:1, 3-16:1) in the endoplasmic reticulum membrane. diacylglycerol acyltransferase (1-18:0, 2-16:1, 3-16:1), ER membrane, encoded by ARE2 [YNR019W].
- triglyceride (1-18:0, 2-16:1, 3-16:1) + 1-acylglycerophosphoethanolamine (18:0) → diglyceride (1-18:0, 2-16:1) + phosphatidylethanolamine (1-18:0, 2-16:1) in the endoplasmic reticulum membrane. PE (1-18:0, 2-16:1) diacylglycerol (1-18:0, 2-16:1) acyltransferase, ER membrane, encoded by LRO1 [YNR008W].
- palmitoleoyl-CoA(4-) + diglyceride (1-18:0, 2-16:1) → CoA + triglyceride (1-18:0, 2-16:1, 3-16:1) in the endoplasmic reticulum membrane. diacylglycerol acyltransferase (1-18:0, 2-16:1, 3-16:1), ER membrane, encoded by DGA1 [YOR245C].
- triglyceride (1-18:0, 2-16:1, 3-16:1) + 1-acylglycerophosphoethanolamine (18:1) → diglyceride (1-18:0, 2-16:1) + phosphatidylethanolamine (1-18:1, 2-16:1) in the endoplasmic reticulum membrane. PE (1-18:1, 2-16:1) diacylglycerol (1-18:0, 2-16:1) acyltransferase, ER membrane, encoded by LRO1 [YNR008W].
- stearoyl-CoA + diglyceride (1-18:0, 2-16:1) → CoA + triglyceride (1-18:0, 2-16:1, 3-18:0) in the endoplasmic reticulum membrane. diacylglycerol acyltransferase (1-18:0, 2-16:1, 3-18:0), ER membrane, encoded by ARE1 [YCR048W].
- stearoyl-CoA + diglyceride (1-18:0, 2-16:1) → CoA + triglyceride (1-18:0, 2-16:1, 3-18:0) in the endoplasmic reticulum membrane. diacylglycerol acyltransferase (1-18:0, 2-16:1, 3-18:0), ER membrane, encoded by ARE2 [YNR019W].
- stearoyl-CoA + diglyceride (1-18:0, 2-16:1) → CoA + triglyceride (1-18:0, 2-16:1, 3-18:0) in the endoplasmic reticulum membrane. diacylglycerol acyltransferase (1-18:0, 2-16:1, 3-18:0), ER membrane, encoded by DGA1 [YOR245C].
- oleoyl-CoA + diglyceride (1-18:0, 2-16:1) → CoA + triglyceride (1-18:0, 2-16:1, 3-18:1) in the endoplasmic reticulum membrane. diacylglycerol acyltransferase (1-18:0, 2-16:1, 3-18:1), ER membrane, encoded by ARE1 [YCR048W].
- triglyceride (1-18:0, 2-16:1, 3-18:1) + 1-acylglycerophosphoethanolamine (16:0) → diglyceride (1-18:0, 2-16:1) + phosphatidylethanolamine (1-16:0, 2-18:1) in the endoplasmic reticulum membrane. PE (1-16:0, 2-18:1) diacylglycerol (1-18:0, 2-16:1) acyltransferase, ER membrane, encoded by LRO1 [YNR008W].
- oleoyl-CoA + diglyceride (1-18:0, 2-16:1) → CoA + triglyceride (1-18:0, 2-16:1, 3-18:1) in the endoplasmic reticulum membrane. diacylglycerol acyltransferase (1-18:0, 2-16:1, 3-18:1), ER membrane, encoded by ARE2 [YNR019W].
- triglyceride (1-18:0, 2-16:1, 3-18:1) + 1-acylglycerophosphoethanolamine (16:1) → diglyceride (1-18:0, 2-16:1) + phosphatidylethanolamine (1-16:1, 2-18:1) in the endoplasmic reticulum membrane. PE (1-16:1, 2-18:1) diacylglycerol (1-18:0, 2-16:1) acyltransferase, ER membrane, encoded by LRO1 [YNR008W].
- oleoyl-CoA + diglyceride (1-18:0, 2-16:1) → CoA + triglyceride (1-18:0, 2-16:1, 3-18:1) in the endoplasmic reticulum membrane. diacylglycerol acyltransferase (1-18:0, 2-16:1, 3-18:1), ER membrane, encoded by DGA1 [YOR245C].
- triglyceride (1-18:0, 2-16:1, 3-18:1) + 1-acylglycerophosphoethanolamine (18:0) → diglyceride (1-18:0, 2-16:1) + phosphatidylethanolamine (1-18:0, 2-18:1) in the endoplasmic reticulum membrane. PE (1-18:0, 2-18:1) diacylglycerol (1-18:0, 2-16:1) acyltransferase, ER membrane, encoded by LRO1 [YNR008W].
- diglyceride (1-18:0, 2-16:1) + CTP → H+ + phosphatidate (1-18:0, 2-16:1) + CDP in the endoplasmic reticulum membrane. DAG kinase (1-18:0, 2-16:1), ER membrane, encoded by DGK1 [YOR311C].
- H2O + phosphatidate (1-18:0, 2-16:1) → phosphate + diglyceride (1-18:0, 2-16:1) in the endoplasmic reticulum membrane. PA phosphatase (1-18:0, 2-16:1), ER membrane, encoded by PAH1 [YMR165C].
- diglyceride (1-18:0, 2-16:1) + CDP-ethanolamine → H+ + CMP + phosphatidylethanolamine (1-18:0, 2-16:1) in the endoplasmic reticulum membrane. ethanolaminephosphotransferase (1-18:0, 2-16:1), ER membrane, encoded by EPT1 [YHR123W].
- S-adenosyl-L-methionine + phosphatidylethanolamine (1-18:0, 2-16:1) → H+ + S-adenosyl-L-homocysteine + phosphatidyl-N-methylethanolamine (1-18:0, 2-16:1) in the endoplasmic reticulum membrane. PE methyltransferase (1-18:0, 2-16:1), ER membrane, encoded by CHO2 [YGR157W].
- S-adenosyl-L-methionine + phosphatidyl-N-methylethanolamine (1-18:0, 2-16:1) → H+ + S-adenosyl-L-homocysteine + phosphatidyl-N,N-dimethylethanolamine (1-18:0, 2-16:1) in the endoplasmic reticulum membrane. phosphatidyl-N-methylethanolamine methyltransferase (1-18:0, 2-16:1), ER membrane, encoded by OPI3 [YJR073C].
- S-adenosyl-L-methionine + phosphatidyl-N,N-dimethylethanolamine (1-18:0, 2-16:1) → H+ + S-adenosyl-L-homocysteine + phosphatidylcholine (1-18:0, 2-16:1) in the endoplasmic reticulum membrane. phosphatidyl-N,N-dimethylethanolamine methyltransferase (1-18:0, 2-16:1), ER membrane, encoded by OPI3 [YJR073C].
- diglyceride (1-16:0, 2-16:1) + phosphatidylcholine (1-18:0, 2-16:1) → triglyceride (1-16:0, 2-16:1, 3-16:1) + 1-acylglycerophosphocholine (18:0) in the endoplasmic reticulum membrane. PC (1-18:0, 2-16:1) diacylglycerol (1-16:0, 2-16:1) acyltransferase, ER membrane, encoded by LRO1 [YNR008W].
- triglyceride (1-16:0, 2-16:1, 3-16:1) + 1-acylglycerophosphocholine (16:1) → diglyceride (1-16:0, 2-16:1) + phosphatidylcholine (1-16:1, 2-16:1) in the endoplasmic reticulum membrane. PC (1-16:1, 2-16:1) diacylglycerol (1-16:0, 2-16:1) acyltransferase, ER membrane, encoded by LRO1 [YNR008W].
- diglyceride (1-16:0, 2-16:1) + phosphatidylethanolamine (1-16:0, 2-16:1) → triglyceride (1-16:0, 2-16:1, 3-16:1) + 1-acylglycerophosphoethanolamine (16:0) in the endoplasmic reticulum membrane. PE (1-16:0, 2-16:1) diacylglycerol (1-16:0, 2-16:1) acyltransferase, ER membrane, encoded by LRO1 [YNR008W].
- triglyceride (1-16:0, 2-16:1, 3-16:1) + 1-acylglycerophosphocholine (18:0) → diglyceride (1-16:0, 2-16:1) + phosphatidylcholine (1-18:0, 2-16:1) in the endoplasmic reticulum membrane. PC (1-18:0, 2-16:1) diacylglycerol (1-16:0, 2-16:1) acyltransferase, ER membrane, encoded by LRO1 [YNR008W].
- diglyceride (1-16:0, 2-16:1) + phosphatidylethanolamine (1-16:1, 2-16:1) → triglyceride (1-16:0, 2-16:1, 3-16:1) + 1-acylglycerophosphoethanolamine (16:1) in the endoplasmic reticulum membrane. PE (1-16:1, 2-16:1) diacylglycerol (1-16:0, 2-16:1) acyltransferase, ER membrane, encoded by LRO1 [YNR008W].
- triglyceride (1-16:0, 2-16:1, 3-16:1) + 1-acylglycerophosphocholine (18:1) → diglyceride (1-16:0, 2-16:1) + phosphatidylcholine (1-18:1, 2-16:1) in the endoplasmic reticulum membrane. PC (1-18:1, 2-16:1) diacylglycerol (1-16:0, 2-16:1) acyltransferase, ER membrane, encoded by LRO1 [YNR008W].
- diglyceride (1-16:0, 2-16:1) + phosphatidylethanolamine (1-18:0, 2-16:1) → triglyceride (1-16:0, 2-16:1, 3-16:1) + 1-acylglycerophosphoethanolamine (18:0) in the endoplasmic reticulum membrane. PE (1-18:0, 2-16:1) diacylglycerol (1-16:0, 2-16:1) acyltransferase, ER membrane, encoded by LRO1 [YNR008W].
- triglyceride (1-16:0, 2-18:1, 3-16:1) + 1-acylglycerophosphoethanolamine (18:0) → diglyceride (1-16:0, 2-18:1) + phosphatidylethanolamine (1-18:0, 2-16:1) in the endoplasmic reticulum membrane. PE (1-18:0, 2-16:1) diacylglycerol (1-16:0, 2-18:1) acyltransferase, ER membrane, encoded by LRO1 [YNR008W].
- palmitoyl-CoA + diglyceride (1-16:0, 2-18:1) → CoA + triglyceride (1-16:0, 2-18:1, 3-16:0) in the endoplasmic reticulum membrane. diacylglycerol acyltransferase (1-16:0, 2-18:1, 3-16:0), ER membrane, encoded by ARE1 [YCR048W].
- palmitoyl-CoA + diglyceride (1-16:0, 2-18:1) → CoA + triglyceride (1-16:0, 2-18:1, 3-16:0) in the endoplasmic reticulum membrane. diacylglycerol acyltransferase (1-16:0, 2-18:1, 3-16:0), ER membrane, encoded by ARE2 [YNR019W].
- palmitoyl-CoA + diglyceride (1-16:0, 2-18:1) → CoA + triglyceride (1-16:0, 2-18:1, 3-16:0) in the endoplasmic reticulum membrane. diacylglycerol acyltransferase (1-16:0, 2-18:1, 3-16:0), ER membrane, encoded by DGA1 [YOR245C].
- palmitoleoyl-CoA(4-) + diglyceride (1-16:0, 2-18:1) → CoA + triglyceride (1-16:0, 2-18:1, 3-16:1) in the endoplasmic reticulum membrane. diacylglycerol acyltransferase (1-16:0, 2-18:1, 3-16:1), ER membrane, encoded by ARE1 [YCR048W].
- triglyceride (1-16:0, 2-18:1, 3-16:1) + 1-acylglycerophosphoethanolamine (16:0) → diglyceride (1-16:0, 2-18:1) + phosphatidylethanolamine (1-16:0, 2-16:1) in the endoplasmic reticulum membrane. PE (1-16:0, 2-16:1) diacylglycerol (1-16:0, 2-18:1) acyltransferase, ER membrane, encoded by LRO1 [YNR008W].
- palmitoleoyl-CoA(4-) + diglyceride (1-16:0, 2-18:1) → CoA + triglyceride (1-16:0, 2-18:1, 3-16:1) in the endoplasmic reticulum membrane. diacylglycerol acyltransferase (1-16:0, 2-18:1, 3-16:1), ER membrane, encoded by ARE2 [YNR019W].
- triglyceride (1-16:0, 2-18:1, 3-16:1) + 1-acylglycerophosphoethanolamine (16:1) → diglyceride (1-16:0, 2-18:1) + phosphatidylethanolamine (1-16:1, 2-16:1) in the endoplasmic reticulum membrane. PE (1-16:1, 2-16:1) diacylglycerol (1-16:0, 2-18:1) acyltransferase, ER membrane, encoded by LRO1 [YNR008W].
- palmitoleoyl-CoA(4-) + diglyceride (1-16:0, 2-18:1) → CoA + triglyceride (1-16:0, 2-18:1, 3-16:1) in the endoplasmic reticulum membrane. diacylglycerol acyltransferase (1-16:0, 2-18:1, 3-16:1), ER membrane, encoded by DGA1 [YOR245C].
- triglyceride (1-16:0, 2-18:1, 3-16:1) + 1-acylglycerophosphoethanolamine (18:1) → diglyceride (1-16:0, 2-18:1) + phosphatidylethanolamine (1-18:1, 2-16:1) in the endoplasmic reticulum membrane. PE (1-18:1, 2-16:1) diacylglycerol (1-16:0, 2-18:1) acyltransferase, ER membrane, encoded by LRO1 [YNR008W].
- stearoyl-CoA + diglyceride (1-16:0, 2-18:1) → CoA + triglyceride (1-16:0, 2-18:1, 3-18:0) in the endoplasmic reticulum membrane. diacylglycerol acyltransferase (1-16:0, 2-18:1, 3-18:0), ER membrane, encoded by ARE1 [YCR048W].
- stearoyl-CoA + diglyceride (1-16:0, 2-18:1) → CoA + triglyceride (1-16:0, 2-18:1, 3-18:0) in the endoplasmic reticulum membrane. diacylglycerol acyltransferase (1-16:0, 2-18:1, 3-18:0), ER membrane, encoded by ARE2 [YNR019W].
- stearoyl-CoA + diglyceride (1-16:0, 2-18:1) → CoA + triglyceride (1-16:0, 2-18:1, 3-18:0) in the endoplasmic reticulum membrane. diacylglycerol acyltransferase (1-16:0, 2-18:1, 3-18:0), ER membrane, encoded by DGA1 [YOR245C].
- oleoyl-CoA + diglyceride (1-16:0, 2-18:1) → CoA + triglyceride (1-16:0, 2-18:1, 3-18:1) in the endoplasmic reticulum membrane. diacylglycerol acyltransferase (1-16:0, 2-18:1, 3-18:1), ER membrane, encoded by ARE1 [YCR048W].
- triglyceride (1-16:0, 2-18:1, 3-18:1) + 1-acylglycerophosphoethanolamine (16:0) → diglyceride (1-16:0, 2-18:1) + phosphatidylethanolamine (1-16:0, 2-18:1) in the endoplasmic reticulum membrane. PE (1-16:0, 2-18:1) diacylglycerol (1-16:0, 2-18:1) acyltransferase, ER membrane, encoded by LRO1 [YNR008W].
- oleoyl-CoA + diglyceride (1-16:0, 2-18:1) → CoA + triglyceride (1-16:0, 2-18:1, 3-18:1) in the endoplasmic reticulum membrane. diacylglycerol acyltransferase (1-16:0, 2-18:1, 3-18:1), ER membrane, encoded by ARE2 [YNR019W].
- triglyceride (1-16:0, 2-18:1, 3-18:1) + 1-acylglycerophosphoethanolamine (16:1) → diglyceride (1-16:0, 2-18:1) + phosphatidylethanolamine (1-16:1, 2-18:1) in the endoplasmic reticulum membrane. PE (1-16:1, 2-18:1) diacylglycerol (1-16:0, 2-18:1) acyltransferase, ER membrane, encoded by LRO1 [YNR008W].
- oleoyl-CoA + diglyceride (1-16:0, 2-18:1) → CoA + triglyceride (1-16:0, 2-18:1, 3-18:1) in the endoplasmic reticulum membrane. diacylglycerol acyltransferase (1-16:0, 2-18:1, 3-18:1), ER membrane, encoded by DGA1 [YOR245C].
- triglyceride (1-16:0, 2-18:1, 3-18:1) + 1-acylglycerophosphoethanolamine (18:0) → diglyceride (1-16:0, 2-18:1) + phosphatidylethanolamine (1-18:0, 2-18:1) in the endoplasmic reticulum membrane. PE (1-18:0, 2-18:1) diacylglycerol (1-16:0, 2-18:1) acyltransferase, ER membrane, encoded by LRO1 [YNR008W].
- diglyceride (1-16:0, 2-18:1) + CTP → H+ + phosphatidate (1-16:0, 2-18:1) + CDP in the endoplasmic reticulum membrane. DAG kinase (1-16:0, 2-18:1), ER membrane, encoded by DGK1 [YOR311C].
- H2O + phosphatidate (1-16:0, 2-18:1) → phosphate + diglyceride (1-16:0, 2-18:1) in the endoplasmic reticulum membrane. PA phosphatase (1-16:0, 2-18:1), ER membrane, encoded by PAH1 [YMR165C].
- diglyceride (1-16:0, 2-18:1) + CDP-ethanolamine → H+ + CMP + phosphatidylethanolamine (1-16:0, 2-18:1) in the endoplasmic reticulum membrane. ethanolaminephosphotransferase (1-16:0, 2-18:1), ER membrane, encoded by EPT1 [YHR123W].
- S-adenosyl-L-methionine + phosphatidylethanolamine (1-16:0, 2-18:1) → H+ + S-adenosyl-L-homocysteine + phosphatidyl-N-methylethanolamine (1-16:0, 2-18:1) in the endoplasmic reticulum membrane. PE methyltransferase (1-16:0, 2-18:1), ER membrane, encoded by CHO2 [YGR157W].
- S-adenosyl-L-methionine + phosphatidyl-N-methylethanolamine (1-16:0, 2-18:1) → H+ + S-adenosyl-L-homocysteine + phosphatidyl-N,N-dimethylethanolamine (1-16:0, 2-18:1) in the endoplasmic reticulum membrane. phosphatidyl-N-methylethanolamine methyltransferase (1-16:0, 2-18:1), ER membrane, encoded by OPI3 [YJR073C].
- S-adenosyl-L-methionine + phosphatidyl-N,N-dimethylethanolamine (1-16:0, 2-18:1) → H+ + S-adenosyl-L-homocysteine + phosphatidylcholine (1-16:0, 2-18:1) in the endoplasmic reticulum membrane. phosphatidyl-N,N-dimethylethanolamine methyltransferase (1-16:0, 2-18:1), ER membrane, encoded by OPI3 [YJR073C].
- diglyceride (1-16:0, 2-16:1) + phosphatidylcholine (1-16:0, 2-18:1) → triglyceride (1-16:0, 2-16:1, 3-18:1) + 1-acylglycerophosphocholine (16:0) in the endoplasmic reticulum membrane. PC (1-16:0, 2-18:1) diacylglycerol (1-16:0, 2-16:1) acyltransferase, ER membrane, encoded by LRO1 [YNR008W].
- triglyceride (1-16:0, 2-16:1, 3-18:1) + 1-acylglycerophosphoethanolamine (18:1) → diglyceride (1-16:0, 2-16:1) + phosphatidylethanolamine (1-18:1, 2-18:1) in the endoplasmic reticulum membrane. PE (1-18:1, 2-18:1) diacylglycerol (1-16:0, 2-16:1) acyltransferase, ER membrane, encoded by LRO1 [YNR008W].
- diglyceride (1-16:0, 2-16:1) + phosphatidylethanolamine (1-18:1, 2-16:1) → triglyceride (1-16:0, 2-16:1, 3-16:1) + 1-acylglycerophosphoethanolamine (18:1) in the endoplasmic reticulum membrane. PE (1-18:1, 2-16:1) diacylglycerol (1-16:0, 2-16:1) acyltransferase, ER membrane, encoded by LRO1 [YNR008W].
- triglyceride (1-16:1, 2-16:1, 3-18:1) + 1-acylglycerophosphoethanolamine (18:1) → diglyceride (1-16:1, 2-16:1) + phosphatidylethanolamine (1-18:1, 2-18:1) in the endoplasmic reticulum membrane. PE (1-18:1, 2-18:1) diacylglycerol (1-16:1, 2-16:1) acyltransferase, ER membrane, encoded by LRO1 [YNR008W].
- diglyceride (1-16:1, 2-16:1) + CDP-choline → H+ + CMP + phosphatidylcholine (1-16:1, 2-16:1) in the endoplasmic reticulum membrane. cholinephosphotransferase (1-16:1, 2-16:1), ER membrane, encoded by EPT1 [YHR123W].
- diglyceride (1-16:1, 2-16:1) + phosphatidylcholine (1-16:1, 2-16:1) → triglyceride (1-16:1, 2-16:1, 3-16:1) + 1-acylglycerophosphocholine (16:1) in the endoplasmic reticulum membrane. PC (1-16:1, 2-16:1) diacylglycerol (1-16:1, 2-16:1) acyltransferase, ER membrane, encoded by LRO1 [YNR008W].
- triglyceride (1-16:1, 2-16:1, 3-16:1) + 1-acylglycerophosphocholine (16:0) → diglyceride (1-16:1, 2-16:1) + phosphatidylcholine (1-16:0, 2-16:1) in the endoplasmic reticulum membrane. PC (1-16:0, 2-16:1) diacylglycerol (1-16:1, 2-16:1) acyltransferase, ER membrane, encoded by LRO1 [YNR008W].
- diglyceride (1-16:1, 2-16:1) + CDP-choline → H+ + CMP + phosphatidylcholine (1-16:1, 2-16:1) in the endoplasmic reticulum membrane. cholinephosphotransferase (1-16:1, 2-16:1), ER membrane, encoded by CPT1 [YNL130C].
- diglyceride (1-18:0, 2-16:1) + phosphatidylcholine (1-16:1, 2-16:1) → triglyceride (1-18:0, 2-16:1, 3-16:1) + 1-acylglycerophosphocholine (16:1) in the endoplasmic reticulum membrane. PC (1-16:1, 2-16:1) diacylglycerol (1-18:0, 2-16:1) acyltransferase, ER membrane, encoded by LRO1 [YNR008W].
- triglyceride (1-18:0, 2-16:1, 3-16:1) + 1-acylglycerophosphocholine (16:0) → diglyceride (1-18:0, 2-16:1) + phosphatidylcholine (1-16:0, 2-16:1) in the endoplasmic reticulum membrane. PC (1-16:0, 2-16:1) diacylglycerol (1-18:0, 2-16:1) acyltransferase, ER membrane, encoded by LRO1 [YNR008W].
- diglyceride (1-18:0, 2-16:1) + CDP-choline → H+ + CMP + phosphatidylcholine (1-18:0, 2-16:1) in the endoplasmic reticulum membrane. cholinephosphotransferase (1-18:0, 2-16:1), ER membrane, encoded by EPT1 [YHR123W].
- diglyceride (1-16:1, 2-16:1) + phosphatidylcholine (1-18:0, 2-16:1) → triglyceride (1-16:1, 2-16:1, 3-16:1) + 1-acylglycerophosphocholine (18:0) in the endoplasmic reticulum membrane. PC (1-18:0, 2-16:1) diacylglycerol (1-16:1, 2-16:1) acyltransferase, ER membrane, encoded by LRO1 [YNR008W].
- triglyceride (1-16:1, 2-16:1, 3-16:1) + 1-acylglycerophosphocholine (16:1) → diglyceride (1-16:1, 2-16:1) + phosphatidylcholine (1-16:1, 2-16:1) in the endoplasmic reticulum membrane. PC (1-16:1, 2-16:1) diacylglycerol (1-16:1, 2-16:1) acyltransferase, ER membrane, encoded by LRO1 [YNR008W].
- diglyceride (1-16:1, 2-16:1) + phosphatidylethanolamine (1-16:0, 2-16:1) → triglyceride (1-16:1, 2-16:1, 3-16:1) + 1-acylglycerophosphoethanolamine (16:0) in the endoplasmic reticulum membrane. PE (1-16:0, 2-16:1) diacylglycerol (1-16:1, 2-16:1) acyltransferase, ER membrane, encoded by LRO1 [YNR008W].
- triglyceride (1-16:1, 2-16:1, 3-16:1) + 1-acylglycerophosphocholine (18:0) → diglyceride (1-16:1, 2-16:1) + phosphatidylcholine (1-18:0, 2-16:1) in the endoplasmic reticulum membrane. PC (1-18:0, 2-16:1) diacylglycerol (1-16:1, 2-16:1) acyltransferase, ER membrane, encoded by LRO1 [YNR008W].
- diglyceride (1-16:1, 2-16:1) + phosphatidylethanolamine (1-16:1, 2-16:1) → triglyceride (1-16:1, 2-16:1, 3-16:1) + 1-acylglycerophosphoethanolamine (16:1) in the endoplasmic reticulum membrane. PE (1-16:1, 2-16:1) diacylglycerol (1-16:1, 2-16:1) acyltransferase, ER membrane, encoded by LRO1 [YNR008W].
- triglyceride (1-16:1, 2-16:1, 3-16:1) + 1-acylglycerophosphocholine (18:1) → diglyceride (1-16:1, 2-16:1) + phosphatidylcholine (1-18:1, 2-16:1) in the endoplasmic reticulum membrane. PC (1-18:1, 2-16:1) diacylglycerol (1-16:1, 2-16:1) acyltransferase, ER membrane, encoded by LRO1 [YNR008W].
- diglyceride (1-16:1, 2-16:1) + phosphatidylethanolamine (1-18:0, 2-16:1) → triglyceride (1-16:1, 2-16:1, 3-16:1) + 1-acylglycerophosphoethanolamine (18:0) in the endoplasmic reticulum membrane. PE (1-18:0, 2-16:1) diacylglycerol (1-16:1, 2-16:1) acyltransferase, ER membrane, encoded by LRO1 [YNR008W].
- triglyceride (1-16:1, 2-18:1, 3-16:1) + 1-acylglycerophosphoethanolamine (18:0) → diglyceride (1-16:1, 2-18:1) + phosphatidylethanolamine (1-18:0, 2-16:1) in the endoplasmic reticulum membrane. PE (1-18:0, 2-16:1) diacylglycerol (1-16:1, 2-18:1) acyltransferase, ER membrane, encoded by LRO1 [YNR008W].
- palmitoyl-CoA + diglyceride (1-16:1, 2-18:1) → CoA + triglyceride (1-16:1, 2-18:1, 3-16:0) in the endoplasmic reticulum membrane. diacylglycerol acyltransferase (1-16:1, 2-18:1, 3-16:0), ER membrane, encoded by ARE1 [YCR048W].
- palmitoyl-CoA + diglyceride (1-16:1, 2-18:1) → CoA + triglyceride (1-16:1, 2-18:1, 3-16:0) in the endoplasmic reticulum membrane. diacylglycerol acyltransferase (1-16:1, 2-18:1, 3-16:0), ER membrane, encoded by ARE2 [YNR019W].
- palmitoyl-CoA + diglyceride (1-16:1, 2-18:1) → CoA + triglyceride (1-16:1, 2-18:1, 3-16:0) in the endoplasmic reticulum membrane. diacylglycerol acyltransferase (1-16:1, 2-18:1, 3-16:0), ER membrane, encoded by DGA1 [YOR245C].
- palmitoleoyl-CoA(4-) + diglyceride (1-16:1, 2-18:1) → CoA + triglyceride (1-16:1, 2-18:1, 3-16:1) in the endoplasmic reticulum membrane. diacylglycerol acyltransferase (1-16:1, 2-18:1, 3-16:1), ER membrane, encoded by ARE1 [YCR048W].
- triglyceride (1-16:1, 2-18:1, 3-16:1) + 1-acylglycerophosphoethanolamine (16:0) → diglyceride (1-16:1, 2-18:1) + phosphatidylethanolamine (1-16:0, 2-16:1) in the endoplasmic reticulum membrane. PE (1-16:0, 2-16:1) diacylglycerol (1-16:1, 2-18:1) acyltransferase, ER membrane, encoded by LRO1 [YNR008W].
- palmitoleoyl-CoA(4-) + diglyceride (1-16:1, 2-18:1) → CoA + triglyceride (1-16:1, 2-18:1, 3-16:1) in the endoplasmic reticulum membrane. diacylglycerol acyltransferase (1-16:1, 2-18:1, 3-16:1), ER membrane, encoded by ARE2 [YNR019W].
- triglyceride (1-16:1, 2-18:1, 3-16:1) + 1-acylglycerophosphoethanolamine (16:1) → diglyceride (1-16:1, 2-18:1) + phosphatidylethanolamine (1-16:1, 2-16:1) in the endoplasmic reticulum membrane. PE (1-16:1, 2-16:1) diacylglycerol (1-16:1, 2-18:1) acyltransferase, ER membrane, encoded by LRO1 [YNR008W].
- palmitoleoyl-CoA(4-) + diglyceride (1-16:1, 2-18:1) → CoA + triglyceride (1-16:1, 2-18:1, 3-16:1) in the endoplasmic reticulum membrane. diacylglycerol acyltransferase (1-16:1, 2-18:1, 3-16:1), ER membrane, encoded by DGA1 [YOR245C].
- triglyceride (1-16:1, 2-18:1, 3-16:1) + 1-acylglycerophosphoethanolamine (18:1) → diglyceride (1-16:1, 2-18:1) + phosphatidylethanolamine (1-18:1, 2-16:1) in the endoplasmic reticulum membrane. PE (1-18:1, 2-16:1) diacylglycerol (1-16:1, 2-18:1) acyltransferase, ER membrane, encoded by LRO1 [YNR008W].
- stearoyl-CoA + diglyceride (1-16:1, 2-18:1) → CoA + triglyceride (1-16:1, 2-18:1, 3-18:0) in the endoplasmic reticulum membrane. diacylglycerol acyltransferase (1-16:1, 2-18:1, 3-18:0), ER membrane, encoded by ARE1 [YCR048W].
- stearoyl-CoA + diglyceride (1-16:1, 2-18:1) → CoA + triglyceride (1-16:1, 2-18:1, 3-18:0) in the endoplasmic reticulum membrane. diacylglycerol acyltransferase (1-16:1, 2-18:1, 3-18:0), ER membrane, encoded by ARE2 [YNR019W].
- stearoyl-CoA + diglyceride (1-16:1, 2-18:1) → CoA + triglyceride (1-16:1, 2-18:1, 3-18:0) in the endoplasmic reticulum membrane. diacylglycerol acyltransferase (1-16:1, 2-18:1, 3-18:0), ER membrane, encoded by DGA1 [YOR245C].
- oleoyl-CoA + diglyceride (1-16:1, 2-18:1) → CoA + triglyceride (1-16:1, 2-18:1, 3-18:1) in the endoplasmic reticulum membrane. diacylglycerol acyltransferase (1-16:1, 2-18:1, 3-18:1), ER membrane, encoded by ARE1 [YCR048W].
- triglyceride (1-16:1, 2-18:1, 3-18:1) + 1-acylglycerophosphoethanolamine (16:0) → diglyceride (1-16:1, 2-18:1) + phosphatidylethanolamine (1-16:0, 2-18:1) in the endoplasmic reticulum membrane. PE (1-16:0, 2-18:1) diacylglycerol (1-16:1, 2-18:1) acyltransferase, ER membrane, encoded by LRO1 [YNR008W].
- oleoyl-CoA + diglyceride (1-16:1, 2-18:1) → CoA + triglyceride (1-16:1, 2-18:1, 3-18:1) in the endoplasmic reticulum membrane. diacylglycerol acyltransferase (1-16:1, 2-18:1, 3-18:1), ER membrane, encoded by ARE2 [YNR019W].
- triglyceride (1-16:1, 2-18:1, 3-18:1) + 1-acylglycerophosphoethanolamine (16:1) → diglyceride (1-16:1, 2-18:1) + phosphatidylethanolamine (1-16:1, 2-18:1) in the endoplasmic reticulum membrane. PE (1-16:1, 2-18:1) diacylglycerol (1-16:1, 2-18:1) acyltransferase, ER membrane, encoded by LRO1 [YNR008W].
- oleoyl-CoA + diglyceride (1-16:1, 2-18:1) → CoA + triglyceride (1-16:1, 2-18:1, 3-18:1) in the endoplasmic reticulum membrane. diacylglycerol acyltransferase (1-16:1, 2-18:1, 3-18:1), ER membrane, encoded by DGA1 [YOR245C].
- triglyceride (1-16:1, 2-18:1, 3-18:1) + 1-acylglycerophosphoethanolamine (18:0) → diglyceride (1-16:1, 2-18:1) + phosphatidylethanolamine (1-18:0, 2-18:1) in the endoplasmic reticulum membrane. PE (1-18:0, 2-18:1) diacylglycerol (1-16:1, 2-18:1) acyltransferase, ER membrane, encoded by LRO1 [YNR008W].
- diglyceride (1-16:1, 2-18:1) + CTP → H+ + phosphatidate (1-16:1, 2-18:1) + CDP in the endoplasmic reticulum membrane. DAG kinase (1-16:1, 2-18:1), ER membrane, encoded by DGK1 [YOR311C].
- H2O + phosphatidate (1-16:1, 2-18:1) → phosphate + diglyceride (1-16:1, 2-18:1) in the endoplasmic reticulum membrane. PA phosphatase (1-16:1, 2-18:1), ER membrane, encoded by PAH1 [YMR165C].
- diglyceride (1-16:1, 2-18:1) + CDP-ethanolamine → H+ + CMP + phosphatidylethanolamine (1-16:1, 2-18:1) in the endoplasmic reticulum membrane. ethanolaminephosphotransferase (1-16:1, 2-18:1), ER membrane, encoded by EPT1 [YHR123W].
- S-adenosyl-L-methionine + phosphatidylethanolamine (1-16:1, 2-18:1) → H+ + S-adenosyl-L-homocysteine + phosphatidyl-N-methylethanolamine (1-16:1, 2-18:1) in the endoplasmic reticulum membrane. PE methyltransferase (1-16:1, 2-18:1), ER membrane, encoded by CHO2 [YGR157W].
- S-adenosyl-L-methionine + phosphatidyl-N-methylethanolamine (1-16:1, 2-18:1) → H+ + S-adenosyl-L-homocysteine + phosphatidyl-N,N-dimethylethanolamine (1-16:1, 2-18:1) in the endoplasmic reticulum membrane. phosphatidyl-N-methylethanolamine methyltransferase (1-16:1, 2-18:1), ER membrane, encoded by OPI3 [YJR073C].
- S-adenosyl-L-methionine + phosphatidyl-N,N-dimethylethanolamine (1-16:1, 2-18:1) → H+ + S-adenosyl-L-homocysteine + phosphatidylcholine (1-16:1, 2-18:1) in the endoplasmic reticulum membrane. phosphatidyl-N,N-dimethylethanolamine methyltransferase (1-16:1, 2-18:1), ER membrane, encoded by OPI3 [YJR073C].
- diglyceride (1-16:0, 2-16:1) + phosphatidylcholine (1-16:1, 2-18:1) → triglyceride (1-16:0, 2-16:1, 3-18:1) + 1-acylglycerophosphocholine (16:1) in the endoplasmic reticulum membrane. PC (1-16:1, 2-18:1) diacylglycerol (1-16:0, 2-16:1) acyltransferase, ER membrane, encoded by LRO1 [YNR008W].
- triglyceride (1-16:0, 2-16:1, 3-18:1) + 1-acylglycerophosphocholine (16:0) → diglyceride (1-16:0, 2-16:1) + phosphatidylcholine (1-16:0, 2-18:1) in the endoplasmic reticulum membrane. PC (1-16:0, 2-18:1) diacylglycerol (1-16:0, 2-16:1) acyltransferase, ER membrane, encoded by LRO1 [YNR008W].
- diglyceride (1-16:0, 2-16:1) + phosphatidylethanolamine (1-16:0, 2-18:1) → triglyceride (1-16:0, 2-16:1, 3-18:1) + 1-acylglycerophosphoethanolamine (16:0) in the endoplasmic reticulum membrane. PE (1-16:0, 2-18:1) diacylglycerol (1-16:0, 2-16:1) acyltransferase, ER membrane, encoded by LRO1 [YNR008W].
- triglyceride (1-16:0, 2-16:1, 3-18:1) + 1-acylglycerophosphocholine (16:1) → diglyceride (1-16:0, 2-16:1) + phosphatidylcholine (1-16:1, 2-18:1) in the endoplasmic reticulum membrane. PC (1-16:1, 2-18:1) diacylglycerol (1-16:0, 2-16:1) acyltransferase, ER membrane, encoded by LRO1 [YNR008W].
- diglyceride (1-16:0, 2-16:1) + phosphatidylethanolamine (1-16:1, 2-18:1) → triglyceride (1-16:0, 2-16:1, 3-18:1) + 1-acylglycerophosphoethanolamine (16:1) in the endoplasmic reticulum membrane. PE (1-16:1, 2-18:1) diacylglycerol (1-16:0, 2-16:1) acyltransferase, ER membrane, encoded by LRO1 [YNR008W].
- triglyceride (1-16:0, 2-16:1, 3-18:1) + 1-acylglycerophosphocholine (18:0) → diglyceride (1-16:0, 2-16:1) + phosphatidylcholine (1-18:0, 2-18:1) in the endoplasmic reticulum membrane. PC (1-18:0, 2-18:1) diacylglycerol (1-16:0, 2-16:1) acyltransferase, ER membrane, encoded by LRO1 [YNR008W].
- diglyceride (1-16:0, 2-16:1) + phosphatidylethanolamine (1-18:0, 2-18:1) → triglyceride (1-16:0, 2-16:1, 3-18:1) + 1-acylglycerophosphoethanolamine (18:0) in the endoplasmic reticulum membrane. PE (1-18:0, 2-18:1) diacylglycerol (1-16:0, 2-16:1) acyltransferase, ER membrane, encoded by LRO1 [YNR008W].
- triglyceride (1-16:0, 2-16:1, 3-18:1) + 1-acylglycerophosphocholine (18:1) → diglyceride (1-16:0, 2-16:1) + phosphatidylcholine (1-18:1, 2-18:1) in the endoplasmic reticulum membrane. PC (1-18:1, 2-18:1) diacylglycerol (1-16:0, 2-16:1) acyltransferase, ER membrane, encoded by LRO1 [YNR008W].
- diglyceride (1-16:0, 2-16:1) + phosphatidylethanolamine (1-18:1, 2-18:1) → triglyceride (1-16:0, 2-16:1, 3-18:1) + 1-acylglycerophosphoethanolamine (18:1) in the endoplasmic reticulum membrane. PE (1-18:1, 2-18:1) diacylglycerol (1-16:0, 2-16:1) acyltransferase, ER membrane, encoded by LRO1 [YNR008W].
- triglyceride (1-18:0, 2-16:1, 3-18:1) + 1-acylglycerophosphoethanolamine (18:1) → diglyceride (1-18:0, 2-16:1) + phosphatidylethanolamine (1-18:1, 2-18:1) in the endoplasmic reticulum membrane. PE (1-18:1, 2-18:1) diacylglycerol (1-18:0, 2-16:1) acyltransferase, ER membrane, encoded by LRO1 [YNR008W].
- diglyceride (1-18:0, 2-16:1) + CDP-choline → H+ + CMP + phosphatidylcholine (1-18:0, 2-16:1) in the endoplasmic reticulum membrane. cholinephosphotransferase (1-18:0, 2-16:1), ER membrane, encoded by CPT1 [YNL130C].
- diglyceride (1-18:0, 2-16:1) + phosphatidylcholine (1-18:0, 2-16:1) → triglyceride (1-18:0, 2-16:1, 3-16:1) + 1-acylglycerophosphocholine (18:0) in the endoplasmic reticulum membrane. PC (1-18:0, 2-16:1) diacylglycerol (1-18:0, 2-16:1) acyltransferase, ER membrane, encoded by LRO1 [YNR008W].
- triglyceride (1-18:0, 2-16:1, 3-16:1) + 1-acylglycerophosphocholine (16:1) → diglyceride (1-18:0, 2-16:1) + phosphatidylcholine (1-16:1, 2-16:1) in the endoplasmic reticulum membrane. PC (1-16:1, 2-16:1) diacylglycerol (1-18:0, 2-16:1) acyltransferase, ER membrane, encoded by LRO1 [YNR008W].
- diglyceride (1-18:0, 2-16:1) + phosphatidylethanolamine (1-16:0, 2-16:1) → triglyceride (1-18:0, 2-16:1, 3-16:1) + 1-acylglycerophosphoethanolamine (16:0) in the endoplasmic reticulum membrane. PE (1-16:0, 2-16:1) diacylglycerol (1-18:0, 2-16:1) acyltransferase, ER membrane, encoded by LRO1 [YNR008W].
- triglyceride (1-18:0, 2-16:1, 3-16:1) + 1-acylglycerophosphocholine (18:0) → diglyceride (1-18:0, 2-16:1) + phosphatidylcholine (1-18:0, 2-16:1) in the endoplasmic reticulum membrane. PC (1-18:0, 2-16:1) diacylglycerol (1-18:0, 2-16:1) acyltransferase, ER membrane, encoded by LRO1 [YNR008W].
- diglyceride (1-18:0, 2-16:1) + phosphatidylethanolamine (1-16:1, 2-16:1) → triglyceride (1-18:0, 2-16:1, 3-16:1) + 1-acylglycerophosphoethanolamine (16:1) in the endoplasmic reticulum membrane. PE (1-16:1, 2-16:1) diacylglycerol (1-18:0, 2-16:1) acyltransferase, ER membrane, encoded by LRO1 [YNR008W].
- triglyceride (1-18:0, 2-16:1, 3-16:1) + 1-acylglycerophosphocholine (18:1) → diglyceride (1-18:0, 2-16:1) + phosphatidylcholine (1-18:1, 2-16:1) in the endoplasmic reticulum membrane. PC (1-18:1, 2-16:1) diacylglycerol (1-18:0, 2-16:1) acyltransferase, ER membrane, encoded by LRO1 [YNR008W].
- diglyceride (1-18:0, 2-16:1) + phosphatidylethanolamine (1-18:0, 2-16:1) → triglyceride (1-18:0, 2-16:1, 3-16:1) + 1-acylglycerophosphoethanolamine (18:0) in the endoplasmic reticulum membrane. PE (1-18:0, 2-16:1) diacylglycerol (1-18:0, 2-16:1) acyltransferase, ER membrane, encoded by LRO1 [YNR008W].
- triglyceride (1-18:0, 2-18:1, 3-16:1) + 1-acylglycerophosphoethanolamine (18:0) → diglyceride (1-18:0, 2-18:1) + phosphatidylethanolamine (1-18:0, 2-16:1) in the endoplasmic reticulum membrane. PE (1-18:0, 2-16:1) diacylglycerol (1-18:0, 2-18:1) acyltransferase, ER membrane, encoded by LRO1 [YNR008W].
- palmitoyl-CoA + diglyceride (1-18:0, 2-18:1) → CoA + triglyceride (1-18:0, 2-18:1, 3-16:0) in the endoplasmic reticulum membrane. diacylglycerol acyltransferase (1-18:0, 2-18:1, 3-16:0), ER membrane, encoded by ARE1 [YCR048W].
- palmitoyl-CoA + diglyceride (1-18:0, 2-18:1) → CoA + triglyceride (1-18:0, 2-18:1, 3-16:0) in the endoplasmic reticulum membrane. diacylglycerol acyltransferase (1-18:0, 2-18:1, 3-16:0), ER membrane, encoded by ARE2 [YNR019W].
- palmitoyl-CoA + diglyceride (1-18:0, 2-18:1) → CoA + triglyceride (1-18:0, 2-18:1, 3-16:0) in the endoplasmic reticulum membrane. diacylglycerol acyltransferase (1-18:0, 2-18:1, 3-16:0), ER membrane, encoded by DGA1 [YOR245C].
- palmitoleoyl-CoA(4-) + diglyceride (1-18:0, 2-18:1) → CoA + triglyceride (1-18:0, 2-18:1, 3-16:1) in the endoplasmic reticulum membrane. diacylglycerol acyltransferase (1-18:0, 2-18:1, 3-16:1), ER membrane, encoded by ARE1 [YCR048W].
- triglyceride (1-18:0, 2-18:1, 3-16:1) + 1-acylglycerophosphoethanolamine (16:0) → diglyceride (1-18:0, 2-18:1) + phosphatidylethanolamine (1-16:0, 2-16:1) in the endoplasmic reticulum membrane. PE (1-16:0, 2-16:1) diacylglycerol (1-18:0, 2-18:1) acyltransferase, ER membrane, encoded by LRO1 [YNR008W].
- palmitoleoyl-CoA(4-) + diglyceride (1-18:0, 2-18:1) → CoA + triglyceride (1-18:0, 2-18:1, 3-16:1) in the endoplasmic reticulum membrane. diacylglycerol acyltransferase (1-18:0, 2-18:1, 3-16:1), ER membrane, encoded by ARE2 [YNR019W].
- triglyceride (1-18:0, 2-18:1, 3-16:1) + 1-acylglycerophosphoethanolamine (16:1) → diglyceride (1-18:0, 2-18:1) + phosphatidylethanolamine (1-16:1, 2-16:1) in the endoplasmic reticulum membrane. PE (1-16:1, 2-16:1) diacylglycerol (1-18:0, 2-18:1) acyltransferase, ER membrane, encoded by LRO1 [YNR008W].
- palmitoleoyl-CoA(4-) + diglyceride (1-18:0, 2-18:1) → CoA + triglyceride (1-18:0, 2-18:1, 3-16:1) in the endoplasmic reticulum membrane. diacylglycerol acyltransferase (1-18:0, 2-18:1, 3-16:1), ER membrane, encoded by DGA1 [YOR245C].
- triglyceride (1-18:0, 2-18:1, 3-16:1) + 1-acylglycerophosphoethanolamine (18:1) → diglyceride (1-18:0, 2-18:1) + phosphatidylethanolamine (1-18:1, 2-16:1) in the endoplasmic reticulum membrane. PE (1-18:1, 2-16:1) diacylglycerol (1-18:0, 2-18:1) acyltransferase, ER membrane, encoded by LRO1 [YNR008W].
- stearoyl-CoA + diglyceride (1-18:0, 2-18:1) → CoA + triglyceride (1-18:0, 2-18:1, 3-18:0) in the endoplasmic reticulum membrane. diacylglycerol acyltransferase (1-18:0, 2-18:1, 3-18:0), ER membrane, encoded by ARE1 [YCR048W].